Transport reactions in Homo sapiens (part 13 of 22)
Subsystem of blankName (saracardoso/Metabolic_Models), a genome-scale metabolic model of Homo sapiens. It holds 4034 reactions and 586 genes.

2137. MAR07855
   dITP [cytosol] -> dITP [nucleus]
   MetaNetX MNXR97482 Closed in the default model.

2138. MAR07857
   dTTP [cytosol] -> dTTP [nucleus]
   MetaNetX MNXR97810 Closed in the default model.

2139. MAR07860
   dCTP [cytosol] <-> dCTP [nucleus]
   MetaNetX MNXR97205

2140. MAR07877
   dIDP [cytosol] -> dIDP [nucleus]
   MetaNetX MNXR97458 Closed in the default model.

2141. MAR08024
   [protein]-L-lysine [cytosol] -> [protein]-L-lysine [nucleus]
   MetaNetX MNXR102489 Closed in the default model.

2142. MAR08028
   [protein]-N6,N6,N6-trimethyl-L-lysine [nucleus] -> [protein]-N6,N6,N6-trimethyl-L-lysine [endoplasmic reticulum]
   MetaNetX MNXR102039

2143. MAR08082
   cGMP [cytosol] -> cGMP [nucleus]
   MetaNetX MNXR94849 Closed in the default model.

2144. MAR08412
   O2- [cytosol] <-> O2- [nucleus]
   MetaNetX MNXR102089

2145. MAR08639
   DNA [cytosol] <-> DNA [nucleus]
   Genes: NUP160 and TPR and NDC1 and NUP133 and NUP37 and SEH1L and NUP50 and AAAS and NUP188 and RAE1 and NUP93 and NUP88 and NUP98 and NUP107 and NUP155 and GLE1 and NUP43 and NUP153 and NUP85 and NUP214 and NUP210 and NUP42 and NUP54 and NUP58 and RANBP2 and AHCTF1 and NUP205 and SEC13 and DDX19B and NUP35 and POM121 and NUP62

2146. MAR08789
   nicotinamide D-ribonucleotide [cytosol] <-> nicotinamide D-ribonucleotide [nucleus]
   MetaNetX MNXR101972

2147. MAR08837
   phosphatidylinositol-4,5-bisphosphate [cytosol] -> phosphatidylinositol-4,5-bisphosphate [nucleus]
   MetaNetX MNXR102332 Closed in the default model.

2148. MAR08838
   1-phosphatidyl-1D-myo-inositol-4-phosphate [cytosol] <-> 1-phosphatidyl-1D-myo-inositol-4-phosphate [nucleus]
   MetaNetX MNXR102334

2149. MAR08839
   1D-myo-inositol-1,3,4,5,6-pentakisphosphate [cytosol] <-> 1D-myo-inositol-1,3,4,5,6-pentakisphosphate [nucleus]
   MetaNetX MNXR101557

2150. MAR08840
   1D-myo-inositol-1,3,4,6-tetrakisphosphate [cytosol] <-> 1D-myo-inositol-1,3,4,6-tetrakisphosphate [nucleus]
   MetaNetX MNXR101559

2151. MAR08841
   1D-myo-inositol-1,4-bisphosphate [cytosol] <-> 1D-myo-inositol-1,4-bisphosphate [nucleus]
   MetaNetX MNXR101569

2152. MAR08842
   inositol-1-phosphate [cytosol] <-> inositol-1-phosphate [nucleus]

2153. MAR08843
   myo-inositol-hexakisphosphate [cytosol] -> myo-inositol-hexakisphosphate [nucleus]
   MetaNetX MNXR101585 Closed in the default model.

2154. MAR08844
   1D-myo-inositol-bisdiphosphate-tetrakisphosphate [cytosol] -> 1D-myo-inositol-bisdiphosphate-tetrakisphosphate [nucleus]
   MetaNetX MNXR101585 Closed in the default model.

2155. MAR08845
   triphosphate [cytosol] <-> triphosphate [nucleus]
   MetaNetX MNXR103133

2156. MAR08909
   IDP [cytosol] -> IDP [nucleus]
   MetaNetX MNXR100809 Closed in the default model.

2157. MAR09673
   tetrahydrobiopterin [nucleus] <-> tetrahydrobiopterin [cytosol]

2158. Transport of 5,6,7,8-Tetrahydrobiopterin
   tetrahydrobiopterin [cytosol] <-> tetrahydrobiopterin [extracellular]
   Evidence: PMID 24870542

2159. MAR09674
   1,2-diacylglycerol-LD-TAG pool [nucleus] -> 1,2-diacylglycerol-LD-TAG pool [cytosol] Closed in the default model.

2160. Diacylglycerol Transport, EC 2.7.1.107
   1,2-diacylglycerol-LD-TAG pool [extracellular] <-> 1,2-diacylglycerol-LD-TAG pool [cytosol]
   MetaNetX MNXR97133

2161. MAR00769
   glucosylceramide pool [cytosol] -> glucosylceramide pool [lysosome] Closed in the default model.

2162. MAR00791
   D-galactosyl-N-acylsphingosine [cytosol] <-> D-galactosyl-N-acylsphingosine [lysosome]
   MetaNetX MNXR100012

2163. MAR00796
   SM pool [cytosol] <-> SM pool [lysosome]
   MetaNetX MNXR104488

2164. MAR05249
   SM pool [lysosome] -> SM pool [endoplasmic reticulum] Closed in the default model.

2165. MAR00798
   sphingosine [cytosol] <-> sphingosine [lysosome]
   MetaNetX MNXR104484

2166. MAR00802
   globotriaosylceramide [cytosol] <-> globotriaosylceramide [lysosome]
   MetaNetX MNXR100012

2167. MAR00831
   GM1 [cytosol] <-> GM1 [lysosome]

2168. MAR00913
   psychosine [cytosol] <-> psychosine [lysosome]

2169. MAR00929
   PAPS [cytosol] -> PAPS [lysosome] Closed in the default model.

2170. MAR02087
   4-hydroxy-17beta-estradiol [cytosol] <-> 4-hydroxy-17beta-estradiol [lysosome]

2171. MAR02090
   17beta-estradiol-3,4-semiquinone [cytosol] <-> 17beta-estradiol-3,4-semiquinone [lysosome]

2172. MAR02101
   17beta-estradiol-2,3-semiquinone [cytosol] <-> 17beta-estradiol-2,3-semiquinone [lysosome]

2173. MAR03987
   chitobiose [extracellular] -> chitobiose [lysosome]
   Evidence: PMID 17267599
   MetaNetX MNXR96669

2174. MAR04887
   H2O [cytosol] -> H2O [lysosome]
   Evidence: PMID 3888072, 4684694
   MetaNetX MNXR98641

2175. MAR04907
   ADP [lysosome] + ATP [cytosol] -> ADP [cytosol] + ATP [lysosome]
   Genes: NME1-NME2 or NME3 or NME4 or NME5 or NME7 or AK9 or NME6 or NME1 or NME2
   Evidence: PMID 1459, 18406340, 8132483, 14598172
   KEGG R00124

2176. MAR04962
   N-acetylglucosamine [lysosome] -> N-acetylglucosamine [cytosol]
   Evidence: PMID 3988731, 6706970, 7050120
   MetaNetX MNXR95252

2177. MAR04960
   N-acetylglucosamine [cytosol] -> N-acetylglucosamine [endoplasmic reticulum]
   Evidence: PMID 3988731, 6706970, 7050120
   MetaNetX MNXR95252 Closed in the default model.

2178. MAR05047
   Pi [lysosome] -> Pi [cytosol]
   Genes: SLC25A19
   Evidence: PMID 8691743
   MetaNetX MNXR102871

2179. MAR05048
   arginine [lysosome] -> arginine [cytosol]
   Genes: SLC36A1
   Evidence: PMID 17466261, 7718542, 10049700, 10072483, 10391915, 10574970, 11004451, 11311135, 11389679, 11557028, 11564694, 11742812, 11827462, 12117417, 12824232, 14574404, 14770310, 7690540, 9751058, 9759917, 12883891, 16288981, 1904693, 4424190, 6432599, 9868191, 15465786, 16082501

2180. MAR05049
   asparagine [lysosome] -> asparagine [cytosol]
   Genes: SLC36A1
   Evidence: PMID 11452978

2181. MAR05050
   aspartate [lysosome] -> aspartate [cytosol]
   Genes: SLC36A1

2182. MAR05051
   cysteine [lysosome] -> cysteine [cytosol]
   Genes: SLC36A1
   Evidence: PMID 911815

2183. MAR05052
   glutamine [lysosome] -> glutamine [cytosol]
   Genes: SLC36A1
   Evidence: PMID 11311135, 11742806, 15280038, 16785209, 9829974

2184. MAR05053
   glycine [lysosome] -> glycine [cytosol]
   Genes: SLC36A1
   Evidence: PMID 16171773, 911815
   MetaNetX MNXR100368

2185. MAR05054
   histidine [lysosome] -> histidine [cytosol]
   Genes: SLC36A1
   Evidence: PMID 14770310, 11004451, 15465786, 16082501, 17466261, 7718542, 10049700, 10072483, 10391915, 10574970, 11311135, 11389679, 11557028, 11564694, 11742812, 11827462, 12117417, 12824232, 14574404, 7690540, 9751058, 9759917, 12883891, 16288981, 1904693, 4424190, 6432599, 9868191
   MetaNetX MNXR100649

2186. MAR05055
   leucine [lysosome] -> leucine [cytosol]
   Genes: SLC36A1
   Evidence: PMID 911815, 12930836, 16288981

2187. MAR05056
   lysine [lysosome] -> lysine [cytosol]
   Genes: SLC36A1
   Evidence: PMID 17466261, 7718542, 10049700, 10072483, 10391915, 10574970, 11004451, 11311135, 11389679, 11557028, 11564694, 11742812, 11827462, 12117417, 12824232, 14574404, 14770310, 7690540, 9751058, 9759917, 12883891, 16288981, 1904693, 4424190, 6432599, 9868191, 15465786, 16082501

2188. MAR05057
   methionine [lysosome] -> methionine [cytosol]
   Genes: SLC36A1
   Evidence: PMID 12930836, 16288981, 911815, 10049700, 10574970, 11389679, 11557028, 11564694, 12824232, 14574404

2189. MAR05058
   phenylalanine [lysosome] -> phenylalanine [cytosol]
   Genes: SLC36A1
   Evidence: PMID 10049700, 10574970, 11389679, 11557028, 11564694, 12824232, 14574404

2190. MAR05059
   proline [lysosome] -> proline [cytosol]
   Genes: SLC36A1
   Evidence: PMID 11004451, 911815
   MetaNetX MNXR103211

2191. MAR05060
   serine [lysosome] -> serine [cytosol]
   Genes: SLC36A1
   Evidence: PMID 11004451, 911815

2192. MAR05061
   tryptophan [lysosome] -> tryptophan [cytosol]
   Genes: SLC36A1

2193. MAR05062
   tyrosine [lysosome] -> tyrosine [cytosol]
   Genes: OCA2 or SLC36A1
   Evidence: PMID 12930836, 16288981, 911815, 10049700, 10574970, 11389679, 11557028, 11564694, 12824232, 14574404

2194. MAR05063
   valine [lysosome] -> valine [cytosol]
   Genes: SLC36A1

2195. MAR05064
   alanine [lysosome] -> alanine [cytosol]
   Genes: SLC36A1
   Evidence: PMID 4684694, 911815
   MetaNetX MNXR95704

2196. MAR05065
   isoleucine [lysosome] -> isoleucine [cytosol]
   Genes: SLC36A1
   Evidence: PMID 11004451, 11078698, 11311135, 11742806, 16785209, 911815

2197. MAR05066
   threonine [lysosome] -> threonine [cytosol]
   Genes: SLC36A1
   Evidence: PMID 911815

2198. MAR05067
   glutamate [lysosome] -> glutamate [cytosol]
   Genes: SLC36A1
   MetaNetX MNXR100301

2199. MAR05226
   GM2A [cytosol] -> GM2A [lysosome] Closed in the default model.

2200. MAR05228
   apocytochrome-C [cytosol] -> apocytochrome-C [lysosome] Closed in the default model.

2201. MAR05230
   LPL [cytosol] -> LPL [lysosome] Closed in the default model.

2202. MAR07199
   [protein]-L-serine [cytosol] -> [protein]-L-serine [lysosome] Closed in the default model.

2203. MAR07198
   [protein]-L-serine [lysosome] <-> [protein]-L-serine [endoplasmic reticulum]

2204. MAR07432
   [protein]-L-serine [Golgi apparatus] <-> [protein]-L-serine [lysosome]
   MetaNetX MNXR104656

2205. MAR07252
   D-xylose [lysosome] -> D-xylose [cytosol]
   MetaNetX MNXR105270

2206. MAR08867
   D-xylose [cytosol] <-> D-xylose [extracellular]
   Genes: SLC2A3
   MetaNetX MNXR105270

2207. MAR07283
   [protein]-L-asparagine [cytosol] <-> [protein]-L-asparagine [lysosome]

2208. MAR07284
   [protein]-L-asparagine [lysosome] <-> [protein]-L-asparagine [endoplasmic reticulum]

2209. MAR07430
   mannose [lysosome] -> mannose [cytosol]
   MetaNetX MNXR101402

2210. MAR04973
   mannose [cytosol] <-> mannose [extracellular]
   Genes: SLC2A3 or SLC2A1 or SLC2A2
   Evidence: PMID 12750891
   MetaNetX MNXR101402

2211. MAR04975
   mannose [extracellular] + Na+ [extracellular] -> mannose [cytosol] + Na+ [cytosol]
   Genes: SLC5A9
   MetaNetX MNXR101404 Closed in the default model.

2212. MAR07470
   UDP-N-acetyl-D-galactosamine [cytosol] <-> UDP-N-acetyl-D-galactosamine [lysosome]
   MetaNetX MNXR105046

2213. MAR07711
   AMP [cytosol] -> AMP [lysosome] Closed in the default model.

2214. MAR07720
   CMP [cytosol] -> CMP [lysosome] Closed in the default model.

2215. MAR07724
   dTMP [cytosol] -> dTMP [lysosome] Closed in the default model.

2216. MAR07730
   CoA [cytosol] <-> CoA [lysosome]
   MetaNetX MNXR96815

2217. MAR07732
   dephospho-CoA [cytosol] <-> dephospho-CoA [lysosome]
   MetaNetX MNXR97764

2218. MAR07762
   H2O2 [cytosol] -> H2O2 [lysosome]
   MetaNetX MNXR98640 Closed in the default model.

2219. MAR07799
   ATP [cytosol] + 3 H+ [cytosol] + H2O [cytosol] -> ADP [cytosol] + 4 H+ [lysosome] + Pi [cytosol]
   Genes: ATP6V0A1 or ATP6V1H or ATP6AP1 or ATP6V0A4 or TCIRG1 or ATP6V0B or ATP6V0D2 or ATP6V0D1 or ATP6V0A2 or ATP6V0C
   MetaNetX MNXR96136 Closed in the default model.

2220. MAR07907
   de-Fuc form of PA6 [extracellular] -> de-Fuc form of PA6 [lysosome]
   MetaNetX MNXR104154 Closed in the default model.

2221. MAR07927
   10-formyl-THF [cytosol] <-> 10-formyl-THF [lysosome]
   MetaNetX MNXR94672

2222. MAR08118
   pentaglutamyl-folate(DHF) [cytosol] -> pentaglutamyl-folate(DHF) [lysosome]
   MetaNetX MNXR95068 Closed in the default model.

2223. MAR08131
   dihydrofolate [cytosol] <-> dihydrofolate [lysosome]
   MetaNetX MNXR97428

2224. MAR08196
   beta-GalNAc-globoside [cytosol] -> beta-GalNAc-globoside [lysosome]
   MetaNetX MNXR95254 Closed in the default model.

2225. MAR08200
   alpha-GalNAc-globoside [cytosol] <-> alpha-GalNAc-globoside [lysosome]
   MetaNetX MNXR95231

2226. MAR08203
   globoside [cytosol] -> globoside [lysosome]
   MetaNetX MNXR100060 Closed in the default model.

2227. MAR08208
   sulfatide galactocerebroside [cytosol] <-> sulfatide galactocerebroside [lysosome]
   MetaNetX MNXR104359

2228. MAR08216
   digalactosylceramide [cytosol] <-> digalactosylceramide [lysosome]
   MetaNetX MNXR97497

2229. MAR08370
   N-acetylgalactosamine [lysosome] -> N-acetylgalactosamine [cytosol]
   MetaNetX MNXR95244

2230. MAR08193
   N-acetylgalactosamine [cytosol] -> N-acetylgalactosamine [Golgi apparatus]
   MetaNetX MNXR95244 Closed in the default model.

2231. N-Acetylgalactosamine Export
   N-acetylgalactosamine [cytosol] -> N-acetylgalactosamine [extracellular]
   Evidence: PMID 25901891

2232. MAR08588
   maltose [cytosol] <-> maltose [lysosome]

2233. MAR08590
   maltotriose [cytosol] <-> maltotriose [lysosome]

2234. MAR08753
   methanol [cytosol] -> methanol [lysosome]
   Rhea 34874, 34871; MetaNetX MNXR101464 Closed in the default model.

2235. MAR08765
   galactose [lysosome] -> galactose [cytosol]
   MetaNetX MNXR100035

2236. MAR04858
   galactose [cytosol] -> galactose [extracellular]
   Genes: SLC2A3 or SLC2A1 or SLC2A8 or SLC2A2 or SLC2A10
   Evidence: PMID 11780753, 11882499, 12750891, 16669350, 1701966, 3399500
   MetaNetX MNXR100025 Closed in the default model.

2237. MAR08876
   galactose [extracellular] + Na+ [extracellular] -> galactose [cytosol] + Na+ [cytosol]
   Genes: SLC5A9
   MetaNetX MNXR100017 Closed in the default model.

2238. MAR08877
   galactose [extracellular] + 2 Na+ [extracellular] -> galactose [cytosol] + 2 Na+ [cytosol]
   Genes: SLC5A1
   MetaNetX MNXR100025 Closed in the default model.

2239. Transport of D-Galactose from Extracellular Space to Cytosol of Mucosal Cells in Small Intestine
   ATP [cytosol] + galactose [extracellular] + H2O [cytosol] + 2 Na+ [extracellular] -> ADP [cytosol] + galactose [cytosol] + H+ [cytosol] + 2 Na+ [cytosol] + Pi [cytosol]
   Genes: SLC5A1
   Evidence: PMID 20522896, 14642859
   MetaNetX MNXR100011 Closed in the default model.

2240. D-Galactose Transport via Proton Symport, EC 2.4.1.92
   galactose [extracellular] + 2 H+ [extracellular] -> galactose [cytosol] + 2 H+ [cytosol]
   Genes: SLC5A1
   Evidence: PMID 11024018, 11034615, 12748858, 2490366, 8063771
   MetaNetX MNXR100027 Closed in the default model.

2241. MAR08858
   UDP [cytosol] <-> UDP [lysosome]
   MetaNetX MNXR105076

2242. MAR08875
   6-deoxy-L-galactose [lysosome] -> 6-deoxy-L-galactose [cytosol]
   MetaNetX MNXR99706

2243. MAR08885
   glucose [lysosome] -> glucose [cytosol]
   MetaNetX MNXR100188

2244. MAR05029
   glucose [cytosol] -> glucose [extracellular]
   Genes: SLC2A3 or SLC2A9 or SLC2A1 or SLC2A11 or SLC2A8 or SLC5A2 or SLC2A5 or SLC2A12 or SLC2A6 or SLC2A2 or SLC2A14 or SLC2A4 or SLC2A7 or SLC2A10
   Evidence: PMID 11780753, 11780754, 11882499, 16314530, 16669350, 9770484
   MetaNetX MNXR100238 Closed in the default model.

2245. MAR05450
   glucose [extracellular] + Na+ [extracellular] -> glucose [cytosol] + Na+ [cytosol]
   Genes: SLC5A9 or SLC5A2 or SLC5A12 or SLC5A10 or SLC5A11
   Evidence: PMID 12748858
   MetaNetX MNXR100240 Closed in the default model.

2246. MAR07675
   glucose [cytosol] <-> glucose [Golgi apparatus]
   Genes: SLC2A1
   MetaNetX MNXR100188

2247. MAR05027
   glucose [cytosol] <-> glucose [endoplasmic reticulum]
   Genes: SLC2A1
   Evidence: PMID 11780753, 11780754, 11882499, 16314530, 16669350, 9770484
   MetaNetX MNXR100188

2248. Glucose Transport via Membrane Vesicle, EC 3.2.1.31
   glucose [endoplasmic reticulum] -> glucose [extracellular]
   Evidence: PMID 11882499
   MetaNetX MNXR100188 Closed in the default model.

2249. MAR08884
   glucose [extracellular] + 2 Na+ [extracellular] -> glucose [cytosol] + 2 Na+ [cytosol]
   Genes: SLC5A1
   MetaNetX MNXR100241 Closed in the default model.

2250. Transport of D-Glucose  via Proton Symport, EC 3.2.1.50
   glucose [extracellular] + 2 H+ [extracellular] -> glucose [cytosol] + 2 H+ [cytosol]
   Genes: SLC5A1
   Evidence: PMID 11024018, 11034615, 12748858, 2490366, 8063771
   MetaNetX MNXR100239 Closed in the default model.

2251. Transport of D-Glucose from Extracellular Space to Cytosol of Mucosal Cells in Small Intestine
   ATP [cytosol] + glucose [extracellular] + H2O [cytosol] + 2 Na+ [extracellular] -> ADP [cytosol] + glucose [cytosol] + H+ [cytosol] + 2 Na+ [cytosol] + Pi [cytosol]
   Genes: SLC5A1
   Evidence: PMID 20522896, 14642859
   MetaNetX MNXR100225 Closed in the default model.

2252. MAR08908
   H+ [cytosol] + L-iduronic acid [cytosol] <-> H+ [lysosome] + L-iduronic acid [lysosome]
   Genes: SLC17A5
   MetaNetX MNXR100806

2253. MAR09672
   fatty acid pool [lysosome] -> fatty acid pool [cytosol]

2254. MAR08720
   fatty acid pool [cytosol] -> fatty acid pool [extracellular]
   MetaNetX MNXR103996 Closed in the default model.

2255. fatty acid pool transport (Cytosol to Peroxisome)
   fatty acid pool [cytosol] <-> fatty acid pool [peroxisome]

2256. MAR00612
   CDP-diacylglycerol-LD-PI pool [lysosome] -> CDP-diacylglycerol-LD-PI pool [endoplasmic reticulum]

2257. MAR04961
   N-acetylglucosamine [lysosome] -> N-acetylglucosamine [endoplasmic reticulum]
   Evidence: PMID 3988731, 6706970, 7050120 Closed in the default model.

2258. MAR05250
   PI pool [lysosome] -> PI pool [endoplasmic reticulum]

2259. MAR00467
   PI pool [cytosol] <-> PI pool [endoplasmic reticulum]

2260. MAR05251
   PC-LD pool [lysosome] -> PC-LD pool [endoplasmic reticulum]

2261. MAR00461
   PC-LD pool [cytosol] <-> PC-LD pool [endoplasmic reticulum]
   Genes: PCTP
   MetaNetX MNXR102409

2262. MAR05252
   PE-LD pool [lysosome] -> PE-LD pool [endoplasmic reticulum]

2263. Transport of Lysophosphatidylethanolamine
   2 PE-LD pool [cytosol] <-> 2 PE-LD pool [endoplasmic reticulum]
   Genes: FABP1
   Evidence: PMID 9555061, 18511927, 9054409, 9082452, 19019918

2264. MAR05253
   PS-LD pool [lysosome] -> PS-LD pool [endoplasmic reticulum]

2265. MAR00466
   PS-LD pool [cytosol] <-> PS-LD pool [endoplasmic reticulum]
   MetaNetX MNXR103316

2266. MAR05255
   2-lysolecithin pool [lysosome] -> 2-lysolecithin pool [endoplasmic reticulum]

2267. MAR00462
   2-lysolecithin pool [cytosol] <-> 2-lysolecithin pool [endoplasmic reticulum]

2268. MAR09738
   (10Z)-heptadecenoic acid [lysosome] -> (10Z)-heptadecenoic acid [cytosol]

2269. MAR09739
   (11Z,14Z)-eicosadienoic acid [lysosome] -> (11Z,14Z)-eicosadienoic acid [cytosol]

2270. MAR09740
   (11Z,14Z,17Z)-eicosatrienoic acid [lysosome] -> (11Z,14Z,17Z)-eicosatrienoic acid [cytosol]

2271. MAR09741
   (13Z)-eicosenoic acid [lysosome] -> (13Z)-eicosenoic acid [cytosol]

2272. MAR09742
   (13Z)-octadecenoic acid [lysosome] -> (13Z)-octadecenoic acid [cytosol]

2273. MAR09743
   (13Z,16Z)-docosadienoic acid [lysosome] -> (13Z,16Z)-docosadienoic acid [cytosol]

2274. MAR09744
   (4Z,7Z,10Z,13Z,16Z)-DPA [lysosome] -> (4Z,7Z,10Z,13Z,16Z)-DPA [cytosol]

2275. MAR09745
   (6Z,9Z)-octadecadienoic acid [lysosome] -> (6Z,9Z)-octadecadienoic acid [cytosol]

2276. MAR09746
   (6Z,9Z,12Z,15Z,18Z)-TPA [lysosome] -> (6Z,9Z,12Z,15Z,18Z)-TPA [cytosol]

2277. MAR09747
   (6Z,9Z,12Z,15Z,18Z,21Z)-THA [lysosome] -> (6Z,9Z,12Z,15Z,18Z,21Z)-THA [cytosol]

2278. MAR09748
   (7Z)-octadecenoic acid [lysosome] -> (7Z)-octadecenoic acid [cytosol]

2279. MAR09749
   (7Z)-tetradecenoic acid [lysosome] -> (7Z)-tetradecenoic acid [cytosol]

2280. MAR09750
   (9E)-tetradecenoic acid [lysosome] -> (9E)-tetradecenoic acid [cytosol]

2281. MAR09751
   (9Z,12Z,15Z,18Z)-TTA [lysosome] -> (9Z,12Z,15Z,18Z)-TTA [cytosol]

2282. MAR09752
   (9Z,12Z,15Z,18Z,21Z)-TPA [lysosome] -> (9Z,12Z,15Z,18Z,21Z)-TPA [cytosol]

2283. MAR09753
   10,13,16,19-docosatetraenoic acid [lysosome] -> 10,13,16,19-docosatetraenoic acid [cytosol]

2284. MAR09754
   10,13,16-docosatriynoic acid [lysosome] -> 10,13,16-docosatriynoic acid [cytosol]

2285. MAR09755
   12,15,18,21-tetracosatetraenoic acid [lysosome] -> 12,15,18,21-tetracosatetraenoic acid [cytosol]

2286. MAR09756
   13,16,19-docosatrienoic acid [lysosome] -> 13,16,19-docosatrienoic acid [cytosol]

2287. MAR09757
   7-palmitoleic acid [lysosome] -> 7-palmitoleic acid [cytosol]

2288. MAR09758
   8,11-eicosadienoic acid [lysosome] -> 8,11-eicosadienoic acid [cytosol]

2289. MAR09759
   9-eicosenoic acid [lysosome] -> 9-eicosenoic acid [cytosol]

2290. MAR09760
   9-heptadecylenic acid [lysosome] -> 9-heptadecylenic acid [cytosol]

2291. MAR09761
   adrenic acid [lysosome] -> adrenic acid [cytosol]

2292. MAR09762
   arachidonate [lysosome] -> arachidonate [cytosol]

2293. MAR09763
   behenic acid [lysosome] -> behenic acid [cytosol]

2294. MAR09764
   cerotic acid [lysosome] -> cerotic acid [cytosol]

2295. MAR09765
   cis-cetoleic acid [lysosome] -> cis-cetoleic acid [cytosol]

2296. MAR09766
   cis-erucic acid [lysosome] -> cis-erucic acid [cytosol]

2297. MAR09767
   cis-gondoic acid [lysosome] -> cis-gondoic acid [cytosol]

2298. MAR09768
   cis-vaccenic acid [lysosome] -> cis-vaccenic acid [cytosol]

2299. MAR09769
   DHA [lysosome] -> DHA [cytosol]

2300. MAR09770
   dihomo-gamma-linolenate [lysosome] -> dihomo-gamma-linolenate [cytosol]

2301. MAR09771
   DPA [lysosome] -> DPA [cytosol]

2302. MAR09772
   eicosanoate [lysosome] -> eicosanoate [cytosol]

2303. MAR09773
   elaidate [lysosome] -> elaidate [cytosol]

2304. MAR09774
   EPA [lysosome] -> EPA [cytosol]

2305. MAR09775
   gamma-linolenate [lysosome] -> gamma-linolenate [cytosol]

2306. MAR09776
   henicosanoic acid [lysosome] -> henicosanoic acid [cytosol]

2307. MAR09777
   lauric acid [lysosome] -> lauric acid [cytosol]

2308. MAR09778
   lignocerate [lysosome] -> lignocerate [cytosol]

2309. MAR09779
   linoleate [lysosome] -> linoleate [cytosol]

2310. MAR09780
   linolenate [lysosome] -> linolenate [cytosol]

2311. MAR09781
   margaric acid [lysosome] -> margaric acid [cytosol]

2312. MAR09782
   mead acid [lysosome] -> mead acid [cytosol]

2313. MAR09783
   myristic acid [lysosome] -> myristic acid [cytosol]

2314. MAR09784
   nervonic acid [lysosome] -> nervonic acid [cytosol]

2315. MAR00339
   ATP [cytosol] + H2O [cytosol] + nervonic acid [cytosol] -> ADP [cytosol] + H+ [cytosol] + nervonic acid [extracellular] + Pi [cytosol]
   Genes: ABCA1

2316. MAR00336
   nervonic acid [extracellular] -> nervonic acid [cytosol]
   Genes: SLC27A6 or FABP3 or SLC27A1 or CD36 or SLC27A3 or FABP2 or FABP1 or FABP7 or FABP5 or SLC27A4 or FABP6 or FABP4 or FABP12 or FABP9

2317. MAR08947, EC 6.2.1.-
   Na+ [extracellular] + nervonic acid [extracellular] -> Na+ [cytosol] + nervonic acid [cytosol]
   Genes: SLC27A6 or SLC27A1 or SLC27A3 or SLC27A4
   MetaNetX MNXR99460 Closed in the default model.

2318. Transport of 15-Tetracosenoate, Diffusion
   ATP [cytosol] + H2O [cytosol] + nervonic acid [extracellular] -> ADP [cytosol] + H+ [cytosol] + nervonic acid [cytosol] + Pi [cytosol]
   Genes: SLC27A5 or SLC27A6 or SLC27A1 or SLC27A2 or SLC27A3 or SLC27A4
   Evidence: PMID 16868315, 17901542, 16357361, 17495600 Closed in the default model.

2319. MAR09785
   nonadecylic acid [lysosome] -> nonadecylic acid [cytosol]

2320. MAR00281
   ATP [cytosol] + H2O [cytosol] + nonadecylic acid [cytosol] -> ADP [cytosol] + H+ [cytosol] + nonadecylic acid [extracellular] + Pi [cytosol]
   Genes: ABCA1

2321. MAR00278
   nonadecylic acid [extracellular] -> nonadecylic acid [cytosol]
   Genes: SLC27A6 or FABP3 or SLC27A1 or CD36 or SLC27A3 or FABP2 or FABP1 or FABP7 or FABP5 or SLC27A4 or FABP6 or FABP4 or FABP12 or FABP9

2322. MAR09786
   oleate [lysosome] -> oleate [cytosol]

2323. MAR00265
   ATP [cytosol] + H2O [cytosol] + oleate [cytosol] -> ADP [cytosol] + H+ [cytosol] + oleate [extracellular] + Pi [cytosol]
   Genes: ABCA1
   Evidence: PMID 16858612
   MetaNetX MNXR105488

2324. MAR00262
   oleate [extracellular] -> oleate [cytosol]
   Genes: SLC27A6 or FABP3 or SLC27A1 or CD36 or SLC27A3 or FABP2 or FABP1 or FABP7 or FABP5 or SLC27A4 or FABP6 or FABP4 or FABP12 or FABP9
   Evidence: PMID 12883891, 12856180, 11023036, 1554704, 18021224, 4553030, 793184, 8725559, 8781017, 12739169
   MetaNetX MNXR99110 Closed in the default model.

2325. MAR08940, EC 6.2.1.-
   Na+ [extracellular] + oleate [extracellular] -> Na+ [cytosol] + oleate [cytosol]
   Genes: SLC27A6 or SLC27A1 or SLC27A3 or SLC27A4
   MetaNetX MNXR99453 Closed in the default model.

2326. Uptake of Octadecenoate
   ATP [cytosol] + CoA [cytosol] + oleate [extracellular] -> AMP [cytosol] + oleoyl-CoA [cytosol] + PPi [cytosol]
   Genes: SLC27A4
   Evidence: PMID 10518211, 20086080, 12856180, 26635907
   MetaNetX MNXR102175 Closed in the default model.

2327. Fatty Acid Intracellular Transport
   oleoyl-CoA [cytosol] <-> oleoyl-CoA [peroxisome]
   MetaNetX MNXR102156

2328. Postulated Transport Reaction, EC 2.3.1.86
   oleoyl-CoA [cytosol] -> oleoyl-CoA [mitochondria]
   MetaNetX MNXR102156 Closed in the default model.

2329. MAR09787
   omega-3-arachidonic acid [lysosome] -> omega-3-arachidonic acid [cytosol]

2330. MAR00359
   ATP [cytosol] + H2O [cytosol] + omega-3-arachidonic acid [cytosol] -> ADP [cytosol] + H+ [cytosol] + omega-3-arachidonic acid [extracellular] + Pi [cytosol]
   Genes: ABCA1

2331. MAR00356
   omega-3-arachidonic acid [extracellular] -> omega-3-arachidonic acid [cytosol]
   Genes: SLC27A6 or FABP3 or SLC27A1 or CD36 or SLC27A3 or FABP2 or FABP1 or FABP7 or FABP5 or SLC27A4 or FABP6 or FABP4 or FABP12 or FABP9

2332. MAR09788
   palmitate [lysosome] -> palmitate [cytosol]

2333. MAR09789
   palmitolate [lysosome] -> palmitolate [cytosol]

2334. MAR09790
   pentadecylic acid [lysosome] -> pentadecylic acid [cytosol]

2335. MAR00215
   ATP [cytosol] + H2O [cytosol] + pentadecylic acid [cytosol] -> ADP [cytosol] + H+ [cytosol] + pentadecylic acid [extracellular] + Pi [cytosol]
   Genes: ABCA1

2336. MAR00212
   pentadecylic acid [extracellular] -> pentadecylic acid [cytosol]
   Genes: SLC27A6 or FABP3 or SLC27A1 or CD36 or SLC27A3 or FABP2 or FABP1 or FABP7 or FABP5 or SLC27A4 or FABP6 or FABP4 or FABP12 or FABP9

2337. MAR09791
   physeteric acid [lysosome] -> physeteric acid [cytosol]

2338. MAR00211
   ATP [cytosol] + H2O [cytosol] + physeteric acid [cytosol] -> ADP [cytosol] + H+ [cytosol] + physeteric acid [extracellular] + Pi [cytosol]
   Genes: ABCA1

2339. MAR00208
   physeteric acid [extracellular] -> physeteric acid [cytosol]
   Genes: SLC27A6 or FABP3 or SLC27A1 or CD36 or SLC27A3 or FABP2 or FABP1 or FABP7 or FABP5 or SLC27A4 or FABP6 or FABP4 or FABP12 or FABP9

2340. MAR09792
   stearate [lysosome] -> stearate [cytosol]

2341. MAR00253
   ATP [cytosol] + H2O [cytosol] + stearate [cytosol] -> ADP [cytosol] + H+ [cytosol] + Pi [cytosol] + stearate [extracellular]
   Genes: ABCA1
   Evidence: PMID 16858612
   MetaNetX MNXR105489

2342. MAR00248
   stearate [extracellular] -> stearate [cytosol]
   Genes: SLC27A6 or FABP3 or SLC27A1 or CD36 or SLC27A3 or FABP2 or FABP1 or FABP7 or FABP5 or SLC27A4 or FABP6 or FABP4 or FABP12 or FABP9
   Evidence: PMID 12883891, 12856180, 11023036, 1554704, 18021224, 4553030, 793184, 8725559, 8781017, 12739169
   MetaNetX MNXR104604 Closed in the default model.

2343. MAR08941, EC 6.2.1.-
   Na+ [extracellular] + stearate [extracellular] -> Na+ [cytosol] + stearate [cytosol]
   Genes: SLC27A6 or SLC27A1 or SLC27A3 or SLC27A4
   MetaNetX MNXR99454 Closed in the default model.

2344. Uptake of Octadecanoate (N-C18:0)
   ATP [cytosol] + CoA [cytosol] + stearate [extracellular] -> AMP [cytosol] + PPi [cytosol] + stearoyl-CoA [cytosol]
   Evidence: PMID 10518211, 20086080, 12856180, 26635907
   MetaNetX MNXR102141 Closed in the default model.

2345. Fatty Acid Intracellular Transport, EC 2.4.99.7
   stearoyl-CoA [cytosol] <-> stearoyl-CoA [peroxisome]
   MetaNetX MNXR104598

2346. Transport of Stearoyl Coenzyme A from Cytosol to Peroxisomes
   ATP [cytosol] + H2O [cytosol] + stearoyl-CoA [cytosol] -> ADP [cytosol] + H+ [cytosol] + Pi [cytosol] + stearoyl-CoA [peroxisome]
   Genes: ABCD1
   MetaNetX MNXR104597

2347. MAR09793
   stearidonic acid [lysosome] -> stearidonic acid [cytosol]
   Genes: SLC27A5

2348. MAR00355
   ATP [cytosol] + H2O [cytosol] + stearidonic acid [cytosol] -> ADP [cytosol] + H+ [cytosol] + Pi [cytosol] + stearidonic acid [extracellular]
   Genes: ABCA1

2349. MAR00352
   stearidonic acid [extracellular] -> stearidonic acid [cytosol]
   Genes: SLC27A6 or FABP3 or SLC27A1 or CD36 or SLC27A3 or FABP2 or FABP1 or FABP7 or FABP5 or SLC27A4 or FABP6 or FABP4 or FABP12 or FABP9

2350. MAR09794
   tricosanoic acid [lysosome] -> tricosanoic acid [cytosol]

2351. MAR00329
   ATP [cytosol] + H2O [cytosol] + tricosanoic acid [cytosol] -> ADP [cytosol] + H+ [cytosol] + Pi [cytosol] + tricosanoic acid [extracellular]
   Genes: ABCA1

2352. MAR00326
   tricosanoic acid [extracellular] -> tricosanoic acid [cytosol]
   Genes: SLC27A6 or FABP3 or SLC27A1 or CD36 or SLC27A3 or FABP2 or FABP1 or FABP7 or FABP5 or SLC27A4 or FABP6 or FABP4 or FABP12 or FABP9

2353. MAR09795
   tridecylic acid [lysosome] -> tridecylic acid [cytosol]

2354. MAR00194
   ATP [cytosol] + H2O [cytosol] + tridecylic acid [cytosol] -> ADP [cytosol] + H+ [cytosol] + Pi [cytosol] + tridecylic acid [extracellular]
   Genes: ABCA1

2355. MAR00191
   tridecylic acid [extracellular] -> tridecylic acid [cytosol]
   Genes: SLC27A6 or FABP3 or SLC27A1 or CD36 or SLC27A3 or FABP2 or FABP1 or FABP7 or FABP5 or SLC27A4 or FABP6 or FABP4 or FABP12 or FABP9

2356. MAR09796
   ximenic acid [lysosome] -> ximenic acid [cytosol]

2357. MAR00347
   ATP [cytosol] + H2O [cytosol] + ximenic acid [cytosol] -> ADP [cytosol] + H+ [cytosol] + Pi [cytosol] + ximenic acid [extracellular]
   Genes: ABCA1

2358. MAR00344
   ximenic acid [extracellular] -> ximenic acid [cytosol]
   Genes: SLC27A6 or FABP3 or SLC27A1 or CD36 or SLC27A3 or FABP2 or FABP1 or FABP7 or FABP5 or SLC27A4 or FABP6 or FABP4 or FABP12 or FABP9

2359. MAR00731
   ceramide pool [cytosol] -> ceramide pool [Golgi apparatus]
   Genes: CERT1

2360. MAR00732
   CoA [cytosol] <-> CoA [Golgi apparatus]
   MetaNetX MNXR96815

2361. MAR00918
   UDP-galactose [cytosol] + UMP [Golgi apparatus] <-> UDP-galactose [Golgi apparatus] + UMP [cytosol]
   Genes: SLC35A3 or SLC35D2 or SLC35B4 or SLC35D2-HSD17B3
   MetaNetX MNXR105067

2362. MAR07715
   UMP [cytosol] -> UMP [lysosome]
   Rhea 27929, 27926 Closed in the default model.

2363. MAR07204
   UDP-glucuronate [cytosol] + UMP [Golgi apparatus] <-> UDP-glucuronate [Golgi apparatus] + UMP [cytosol]
   MetaNetX MNXR105065

2364. MAR07433
   UDP-N-acetyl-D-galactosamine [cytosol] + UMP [Golgi apparatus] <-> UDP-N-acetyl-D-galactosamine [Golgi apparatus] + UMP [cytosol]
   Genes: SLC35A2
   MetaNetX MNXR105081

2365. MAR07434
   UDP-N-acetylglucosamine [cytosol] + UMP [Golgi apparatus] <-> UDP-N-acetylglucosamine [Golgi apparatus] + UMP [cytosol]
   Genes: SLC35D2 or SLC35D2-HSD17B3
   MetaNetX MNXR105086

2366. MAR04879
   UDP-glucose [cytosol] + UMP [endoplasmic reticulum] <-> UDP-glucose [endoplasmic reticulum] + UMP [cytosol]
   Evidence: PMID 9759482
   MetaNetX MNXR105067

2367. MAR04880
   UDP-glucuronate [cytosol] + UMP [endoplasmic reticulum] <-> UDP-glucuronate [endoplasmic reticulum] + UMP [cytosol]
   Genes: SLC35D1
   Evidence: PMID 9759482
   MetaNetX MNXR105065

2368. MAR08859
   UMP [cytosol] -> UMP [endoplasmic reticulum]
   Rhea 27929, 27926; MetaNetX MNXR105127 Closed in the default model.

2369. MAR04881
   UDP-N-acetylglucosamine [cytosol] + UMP [endoplasmic reticulum] -> UDP-N-acetylglucosamine [endoplasmic reticulum] + UMP [cytosol]
   Genes: SLC35D2 or SLC35D2-HSD17B3
   Evidence: PMID 12759756, 17466261, 9759482
   MetaNetX MNXR105086

2370. MAR06385
   UDP-galactose [cytosol] + UMP [endoplasmic reticulum] -> UDP-galactose [endoplasmic reticulum] + UMP [cytosol]
   Genes: SLC35A2
   Evidence: PMID 12759756
   MetaNetX MNXR105062

2371. MAR04892
   H2O [cytosol] <-> H2O [Golgi apparatus]
   Rhea 29670, 29667; MetaNetX MNXR98641

2372. MAR04955
   disialyl-T antigen [Golgi apparatus] -> disialyl-T antigen [cytosol] Closed in the default model.

2373. MAR07173
   disialyl-T antigen [cytosol] -> disialyl-T antigen [extracellular] Closed in the default model.

2374. MAR07201
   Xyl-L-Ser-[protein] [endoplasmic reticulum] -> Xyl-L-Ser-[protein] [Golgi apparatus]
   MetaNetX MNXR105244

2375. MAR07431
   [protein]-L-serine [cytosol] -> [protein]-L-serine [Golgi apparatus] Closed in the default model.

2376. MAR07437
   sialyl-Tn antigen [Golgi apparatus] -> sialyl-Tn antigen [cytosol] Closed in the default model.

2377. MAR07184
   sialyl-Tn antigen [cytosol] -> sialyl-Tn antigen [extracellular] Closed in the default model.

2378. MAR07693
   CMP [Golgi apparatus] + CMP-N-acetylneuraminate [cytosol] <-> CMP [cytosol] + CMP-N-acetylneuraminate [Golgi apparatus]
   Genes: SLC35A1
   MetaNetX MNXR96801

2379. MAR07740
   PAPS [cytosol] <-> PAPS [Golgi apparatus]
   Genes: SLC35B2
   MetaNetX MNXR102380

2380. MAR07743
   GDP [cytosol] + H+ [cytosol] <-> GDP [Golgi apparatus] + H+ [Golgi apparatus]
   Genes: KPNA6 or XPO7 or XPO6

2381. MAR07793
   H+ [cytosol] -> H+ [Golgi apparatus]
   Rhea 34982, 34979; MetaNetX MNXR100765 Closed in the default model.

2382. MAR08084
   cGMP [cytosol] -> cGMP [Golgi apparatus] Closed in the default model.

2383. MAR08086
   cAMP [cytosol] -> cAMP [Golgi apparatus] Closed in the default model.

2384. MAR08153
   gal-glcnac-gal-globoside [cytosol] -> gal-glcnac-gal-globoside [Golgi apparatus]
   MetaNetX MNXR99935 Closed in the default model.

2385. MAR08157
   sialyl(1,3)-sialyl(2,6)-galactosylgloboside [cytosol] -> sialyl(1,3)-sialyl(2,6)-galactosylgloboside [Golgi apparatus]
   MetaNetX MNXR95280 Closed in the default model.

2386. MAR08160
   sialyl(2,3)-sialyl(2,6)-galactosylgloboside [cytosol] -> sialyl(2,3)-sialyl(2,6)-galactosylgloboside [Golgi apparatus]
   MetaNetX MNXR95282 Closed in the default model.

2387. MAR08163
   disialylgalactosylgloboside [cytosol] <-> disialylgalactosylgloboside [Golgi apparatus]
   MetaNetX MNXR95286

2388. MAR08195
   beta-GalNAc-globoside [cytosol] -> beta-GalNAc-globoside [Golgi apparatus]
   MetaNetX MNXR95254 Closed in the default model.

2389. MAR08199
   alpha-GalNAc-globoside [cytosol] <-> alpha-GalNAc-globoside [Golgi apparatus]
   MetaNetX MNXR95231

2390. MAR08205
   D-galactosyl-N-acylsphingosine [cytosol] -> D-galactosyl-N-acylsphingosine [Golgi apparatus]
   MetaNetX MNXR100014 Closed in the default model.

2391. MAR08207
   sulfatide galactocerebroside [cytosol] <-> sulfatide galactocerebroside [Golgi apparatus]
   MetaNetX MNXR104359

2392. MAR08213
   digalactosylceramidesulfate [cytosol] -> digalactosylceramidesulfate [Golgi apparatus]
   MetaNetX MNXR97466 Closed in the default model.

2393. MAR08215
   digalactosylceramide [cytosol] -> digalactosylceramide [Golgi apparatus]
   MetaNetX MNXR97482 Closed in the default model.

2394. MAR08222
   fucosyl-galactosylgloboside [cytosol] -> fucosyl-galactosylgloboside [Golgi apparatus]
   MetaNetX MNXR99705 Closed in the default model.

2395. MAR08230
   9-O-acetylated-GD3 [cytosol] <-> 9-O-acetylated-GD3 [Golgi apparatus]
   MetaNetX MNXR102104

2396. MAR08232
   9-O-acetylated-GT3 [cytosol] <-> 9-O-acetylated-GT3 [Golgi apparatus]
   MetaNetX MNXR102106

2397. MAR08241
   SM pool [cytosol] -> SM pool [Golgi apparatus]
   MetaNetX MNXR104488 Closed in the default model.

2398. Vesicle Transport of Sphingomyelin from Golgi to Extracellular
   SM pool [Golgi apparatus] -> SM pool [extracellular] Closed in the default model.

2399. Endocytosis of Sphingomyelin
   ATP [lysosome] + H2O [lysosome] + SM pool [extracellular] -> ADP [lysosome] + H+ [lysosome] + Pi [lysosome] + SM pool [lysosome] Closed in the default model.

2400. MAR08252
   galgalgalthcrm heparan sulfate [cytosol] -> galgalgalthcrm heparan sulfate [Golgi apparatus]
   MetaNetX MNXR99974 Closed in the default model.

2401. MAR08265
   fucacgalfucgalacglcgalgluside heparan sulfate [cytosol] -> fucacgalfucgalacglcgalgluside heparan sulfate [Golgi apparatus]
   MetaNetX MNXR99685 Closed in the default model.

2402. MAR08269
   fucgalfucgalacglcgalgluside heparan sulfate [cytosol] -> fucgalfucgalacglcgalgluside heparan sulfate [Golgi apparatus]
   MetaNetX MNXR99700 Closed in the default model.

2403. MAR08272
   glycolipid [cytosol] -> glycolipid [Golgi apparatus]
   MetaNetX MNXR99680 Closed in the default model.

2404. MAR08282
   galfuc12gal14acglcgalgluside heparan sulfate [cytosol] -> galfuc12gal14acglcgalgluside heparan sulfate [Golgi apparatus]
   MetaNetX MNXR99968 Closed in the default model.

2405. MAR08289
   type III A glycolipid [cytosol] -> type III A glycolipid [Golgi apparatus]
   MetaNetX MNXR95237 Closed in the default model.

2406. MAR08296
   type IIIAb [cytosol] -> type IIIAb [Golgi apparatus]
   MetaNetX MNXR95239 Closed in the default model.

2407. MAR08299
   galfucgalacglcgal14acglcgalgluside heparan sulfate [cytosol] -> galfucgalacglcgal14acglcgalgluside heparan sulfate [Golgi apparatus]
   MetaNetX MNXR99970 Closed in the default model.

2408. Blood Group Intracellular Transport, EC 3.2.1.23
   galfucgalacglcgal14acglcgalgluside heparan sulfate [Golgi apparatus] -> G00083 [cytosol]
   MetaNetX MNXR99968 Closed in the default model.

2409. MAR09646
   G00083 [cytosol] -> G00083 [extracellular] Closed in the default model.